Exchange and demand reactions in Alteromonas macleodii
Subsystem of GEM-MIT1002_Prokka_SEED_model (C-CoMP-STC/GEM-mit1002), a genome-scale metabolic model of Alteromonas macleodii. It holds 49 reactions.

Boundary reactions, extracellular_0, both ways: H2O; H+; Phosphate; Cytochrome c2+; Cytochrome c3+; Mg; Na+; fe3; O2; Methanol; CO2; Enterobactin; Fe-enterochlin; L-Arginine; L-Glutamine; L-Aspartate; L-Tryptophan; Heme; Spermidine; L-Proline; Pyridoxal; L-Tyrosine; L-Glutamate; PAN; Putrescine; L-Leucine; L-Asparagine; L-Histidine; S-Adenosyl-L-methionine; Glycine; BIOT; L-Serine; L-Valine; Cbl; Thiamin; L-Lysine; Folate; L-Alanine; L-Methionine; Niacin; L-Cysteine; Riboflavin; L-Phenylalanine; L-Isoleucine; L-Threonine; D-Glucose.

Boundary reactions, cytosol_0, both ways: glycogen(n-1); S-Adenosyl-4-methylthio-2-oxobutanoate; Biomass.